ModelinRefCondition_anth_c (bgoli/cbmpy-dev): Cell Envelope Biosynthesis
Organism: an organism or community that the file does not name
70 reactions.
The model file names no subsystems; reactions are grouped by the subsystem or pathway that their identifiers have in BiGG, VMH, KEGG or MetaCyc, so a group may be only a fragment of its pathway.

1. glutamine-fructose-6-phosphate transaminase (GF6PTA), EC 2.6.1.16
   L-Glutamine + D-Fructose 6-phosphate -> L-Glutamate + D-Glucosamine 6-phosphate  (cytosol)

2. phosphoglucosamine mutase (PGAMT), EC 5.4.2.10
   D-Glucosamine 1-phosphate <-> D-Glucosamine 6-phosphate  (cytosol)

3. glutamate racemase (GLUR), EC 5.1.1.3
   D-Glutamate <-> L-Glutamate  (cytosol)

4. 3-oxoacyl-[acyl-carrier-protein] reductase (n-C4_0) (3OAR40), EC 1.1.1.100
   H+ + NADPH + Acetoacetyl-ACP <-> (3R)-3-Hydroxyacyl-[acyl-carrier protein] + NADP+  (cytosol)

5. 3-hydroxyacyl-[acyl-carrier-protein] dehydratase (n-C4_0) (3HAD40), EC 4.2.1.58
   (3R)-3-Hydroxyacyl-[acyl-carrier protein] -> H2O + But-2-enoyl-[acyl-carrier protein]  (cytosol)

6. enoyl-[acyl-carrier-protein] reductase (NADPH) (n-C4_0) (EAR40y), EC 2.3.1.86
   H+ + But-2-enoyl-[acyl-carrier protein] + NADPH -> NADP+ + Butyryl-ACP (n-C4_0ACP)  (cytosol)

7. 3-oxoacyl-[acyl-carrier-protein] synthase (n-C6_0) (3OAS60), EC 2.3.1.86
   H+ + Malonyl-[acyl-carrier protein] + Butyryl-ACP (n-C4_0ACP) -> CO2 + 3-Oxohexanoyl-[acyl-carrier protein] + acyl carrier protein  (cytosol)

8. 3-oxoacyl-[acyl-carrier-protein] reductase (n-C6_0) (3OAR60), EC 1.1.1.100, 2.3.1.-, 2.3.1.85
   H+ + NADPH + 3-Oxohexanoyl-[acyl-carrier protein] <-> (R)-3-Hydroxyhexanoyl-[acyl-carrier protein] + NADP+  (cytosol)

9. 3-hydroxyacyl-[acyl-carrier-protein] dehydratase (n-C6_0) (3HAD60), EC 2.3.1.-, 2.3.1.85, 2.3.1.86
   (R)-3-Hydroxyhexanoyl-[acyl-carrier protein] -> H2O + trans-Hex-2-enoyl-[acyl-carrier protein]  (cytosol)

10. enoyl-[acyl-carrier-protein] reductase (NADPH) (n-C6_0) (EAR60y), EC 2.3.1.86
   H+ + trans-Hex-2-enoyl-[acyl-carrier protein] + NADPH -> NADP+ + Hexanoyl-ACP (n-C6_0ACP)  (cytosol)

11. 3-oxoacyl-[acyl-carrier-protein] synthase (n-C8_0) (3OAS80), EC 2.3.1.86
   H+ + Malonyl-[acyl-carrier protein] + Hexanoyl-ACP (n-C6_0ACP) -> CO2 + 3-Oxooctanoyl-[acyl-carrier protein] + acyl carrier protein  (cytosol)

12. 3-oxoacyl-[acyl-carrier-protein] reductase (n-C8_0) (3OAR80), EC 1.1.1.100, 2.3.1.-, 2.3.1.85
   H+ + NADPH + 3-Oxooctanoyl-[acyl-carrier protein] <-> (R)-3-Hydroxyoctanoyl-[acyl-carrier protein] + NADP+  (cytosol)

13. 3-hydroxyacyl-[acyl-carrier-protein] dehydratase (n-C8_0) (3HAD80), EC 2.3.1.-, 2.3.1.85, 2.3.1.86
   (R)-3-Hydroxyoctanoyl-[acyl-carrier protein] -> H2O + trans-Oct-2-enoyl-[acyl-carrier protein]  (cytosol)

14. enoyl-[acyl-carrier-protein] reductase (NADPH) (n-C8_0) (EAR80y), EC 2.3.1.86
   H+ + trans-Oct-2-enoyl-[acyl-carrier protein] + NADPH -> NADP+ + Octanoyl-ACP (n-C8_0ACP)  (cytosol)

15. 3-oxoacyl-[acyl-carrier-protein] synthase (n-C10_0) (3OAS100), EC 2.3.1.86
   H+ + Malonyl-[acyl-carrier protein] + Octanoyl-ACP (n-C8_0ACP) -> CO2 + 3-Oxodecanoyl-[acyl-carrier protein] + acyl carrier protein  (cytosol)

16. 3-oxoacyl-[acyl-carrier-protein] reductase (n-C10_0) (3OAR100), EC 1.1.1.100, 2.3.1.-, 2.3.1.85
   H+ + 3-Oxodecanoyl-[acyl-carrier protein] + NADPH <-> (R)-3-Hydroxydecanoyl-[acyl-carrier protein] + NADP+  (cytosol)

17. 3-hydroxyacyl-[acyl-carrier-protein] dehydratase (n-C10_0) (3HAD100), EC 2.3.1.-, 2.3.1.85, 2.3.1.86
   (R)-3-Hydroxydecanoyl-[acyl-carrier protein] -> H2O + trans-Dec-2-enoyl-[acyl-carrier protein]  (cytosol)

18. enoyl-[acyl-carrier-protein] reductase (NADPH) (n-C10_0) (EAR100y), EC 2.3.1.86
   H+ + trans-Dec-2-enoyl-[acyl-carrier protein] + NADPH -> NADP+ + Decanoyl-ACP (n-C10_0ACP)  (cytosol)

19. 3-oxoacyl-[acyl-carrier-protein] synthase (n-C12_0) (3OAS120), EC 2.3.1.86
   H+ + Malonyl-[acyl-carrier protein] + Decanoyl-ACP (n-C10_0ACP) -> CO2 + 3-Oxododecanoyl-[acyl-carrier protein] + acyl carrier protein  (cytosol)

20. 3-oxoacyl-[acyl-carrier-protein] reductase (n-C12_0) (3OAR120), EC 1.1.1.100, 2.3.1.-, 2.3.1.85
   H+ + NADPH + 3-Oxododecanoyl-[acyl-carrier protein] <-> (R)-3-Hydroxydodecanoyl-[acyl-carrier protein] + NADP+  (cytosol)

21. 3-hydroxyacyl-[acyl-carrier-protein] dehydratase (n-C12_0) (3HAD120), EC 2.3.1.-, 2.3.1.85, 2.3.1.86
   (R)-3-Hydroxydodecanoyl-[acyl-carrier protein] -> H2O + trans-Dodec-2-enoyl-[acyl-carrier protein]  (cytosol)

22. enoyl-[acyl-carrier-protein] reductase (NADPH) (n-C12_0) (EAR120y), EC 2.3.1.86
   H+ + trans-Dodec-2-enoyl-[acyl-carrier protein] + NADPH -> NADP+ + Dodecanoyl-ACP (n-C12_0ACP)  (cytosol)

23. 3-oxoacyl-[acyl-carrier-protein] synthase (n-C14_0) (3OAS140), EC 2.3.1.86
   H+ + Malonyl-[acyl-carrier protein] + Dodecanoyl-ACP (n-C12_0ACP) -> CO2 + 3-Oxotetradecanoyl-[acyl-carrier protein] + acyl carrier protein  (cytosol)

24. 3-oxoacyl-[acyl-carrier-protein] reductase (n-C14_0) (3OAR140), EC 1.1.1.100, 2.3.1.-, 2.3.1.85
   H+ + NADPH + 3-Oxotetradecanoyl-[acyl-carrier protein] -> (R)-3-Hydroxytetradecanoyl-[acyl-carrier protein] + NADP+  (cytosol)

25. 3-hydroxyacyl-[acyl-carrier-protein] dehydratase (n-C14_0) (3HAD140), EC 2.3.1.-, 2.3.1.85, 2.3.1.86
   (R)-3-Hydroxytetradecanoyl-[acyl-carrier protein] -> H2O + trans-Tetradec-2-enoyl-[acyl-carrier protein]  (cytosol)

26. enoyl-[acyl-carrier-protein] reductase (NADPH) (n-C14_0) (EAR140y), EC 2.3.1.86
   H+ + trans-Tetradec-2-enoyl-[acyl-carrier protein] + NADPH -> NADP+ + Myristoyl-ACP (n-C14_0ACP)  (cytosol)

27. 3-oxoacyl-[acyl-carrier-protein] synthase (n-C16_0) (3OAS160), EC 2.3.1.86
   H+ + Malonyl-[acyl-carrier protein] + Myristoyl-ACP (n-C14_0ACP) -> CO2 + 3-Oxohexadecanoyl-[acyl-carrier protein] + acyl carrier protein  (cytosol)

28. 3-oxoacyl-[acyl-carrier-protein] reductase (n-C16_0) (3OAR160), EC 1.1.1.100, 2.3.1.-, 2.3.1.85
   H+ + NADPH + 3-Oxohexadecanoyl-[acyl-carrier protein] <-> R-3-hydroxypalmitoyl-[acyl-carrier protein] + NADP+  (cytosol)

29. 3-hydroxyacyl-[acyl-carrier-protein] dehydratase (n-C16_0) (3HAD160), EC 2.3.1.-, 2.3.1.85, 2.3.1.86
   R-3-hydroxypalmitoyl-[acyl-carrier protein] -> H2O + trans-Hexadec-2-enoyl-[acyl-carrier protein]  (cytosol)

30. enoyl-[acyl-carrier-protein] reductase (NADPH) (n-C16_0) (EAR160y), EC 1.3.1.10
   H+ + trans-Hexadec-2-enoyl-[acyl-carrier protein] + NADPH -> NADP+ + Palmitoyl-ACP (n-C16_0ACP)  (cytosol)

31. 3-oxoacyl-[acyl-carrier-protein] synthase (n-C18_0) (3OAS180), EC 2.3.1.41
   H+ + Malonyl-[acyl-carrier protein] + Palmitoyl-ACP (n-C16_0ACP) -> CO2 + 3-Oxooctadecanoyl-[acyl-carrier protein] + acyl carrier protein  (cytosol)

32. 3-oxoacyl-[acyl-carrier-protein] reductase (n-C18_0) (3OAR180), EC 1.1.1.100
   H+ + NADPH + 3-Oxooctadecanoyl-[acyl-carrier protein] -> (R)-3-Hydroxyoctadecanoyl-[acyl-carrier protein] + NADP+  (cytosol)

33. 3-hydroxyacyl-[acyl-carrier-protein] dehydratase (n-C18_0) (3HAD180), EC 2.3.1.-, 4.2.1.-, 4.2.1.61
   (R)-3-Hydroxyoctadecanoyl-[acyl-carrier protein] -> H2O + trans-octadec-2-enoyl-[acyl-carrier protein]  (cytosol)

34. enoyl-[acyl-carrier-protein] reductase (NADPH) (n-C18_0) (EAR180y), EC 1.3.1.10
   H+ + trans-octadec-2-enoyl-[acyl-carrier protein] + NADPH -> NADP+ + Octadecanoyl-ACP (n-C18_0ACP)  (cytosol)

35. trans-2-decenoyl-ACP isomerase (T2DECAI)
   trans-Dec-2-enoyl-[acyl-carrier protein] <-> cis-dec-3-enoyl-[acyl-carrier protein] (n-C10_1)  (cytosol)

36. 3-oxoacyl-[acyl-carrier-protein] synthase (n-C12_1) (3OAS121), EC 2.3.1.41
   H+ + Malonyl-[acyl-carrier protein] + cis-dec-3-enoyl-[acyl-carrier protein] (n-C10_1) -> CO2 + 3-oxo-cis-dodec-5-enoyl-[acyl-carrier protein] + acyl carrier protein  (cytosol)

37. 3-oxoacyl-[acyl-carrier-protein] reductase (n-C12_1) (3OAR121), EC 1.1.1.100
   H+ + NADPH + 3-oxo-cis-dodec-5-enoyl-[acyl-carrier protein] -> (R)-3-hydroxy-cis-dodec-5-enoyl-[acyl-carrier protein] + NADP+  (cytosol)

38. 3-hydroxyacyl-[acyl-carrier-protein] dehydratase (n-C12_1) (3HAD121), EC 4.2.1.61
   (R)-3-hydroxy-cis-dodec-5-enoyl-[acyl-carrier protein] -> H2O + trans-3-cis-5-dodecenoyl-[acyl-carrier protein]  (cytosol)

39. enoyl-[acyl-carrier-protein] reductase (NADPH) (n-C12_1) (EAR121y), EC 1.3.1.10
   H+ + trans-3-cis-5-dodecenoyl-[acyl-carrier protein] + NADPH -> NADP+ + cis-dodec-5-enoyl-[acyl-carrier protein] (n-C12_1)  (cytosol)

40. 3-oxoacyl-[acyl-carrier-protein] synthase (n-C14_1) (3OAS141), EC 2.3.1.41
   H+ + Malonyl-[acyl-carrier protein] + cis-dodec-5-enoyl-[acyl-carrier protein] (n-C12_1) -> CO2 + 3-oxo-cis-myristol-7-eoyl-[acyl-carrier protein] + acyl carrier protein  (cytosol)

41. 3-oxoacyl-[acyl-carrier-protein] reductase (n-C14_1) (3OAR141), EC 1.1.1.100
   H+ + NADPH + 3-oxo-cis-myristol-7-eoyl-[acyl-carrier protein] -> (R)-3-hydroxy-cis-myristol-7-eoyl-[acyl-carrier protein] + NADP+  (cytosol)

42. 3-hydroxyacyl-[acyl-carrier-protein] dehydratase (n-C14_1) (3HAD141), EC 4.2.1.61
   (R)-3-hydroxy-cis-myristol-7-eoyl-[acyl-carrier protein] -> H2O + trans-3-cis-7-myristoleoyl-[acyl-carrier protein]  (cytosol)

43. enoyl-[acyl-carrier-protein] reductase (NADPH) (n-C14_1) (EAR141y), EC 1.3.1.10
   H+ + trans-3-cis-7-myristoleoyl-[acyl-carrier protein] + NADPH -> NADP+ + cis-tetradec-7-enoyl-[acyl-carrier protein] (n-C14_1)  (cytosol)

44. 3-oxoacyl-[acyl-carrier-protein] synthase (n-C16_1) (3OAS161), EC 2.3.1.41
   H+ + Malonyl-[acyl-carrier protein] + cis-tetradec-7-enoyl-[acyl-carrier protein] (n-C14_1) -> CO2 + 3-oxo-cis-palm-9-eoyl-[acyl-carrier protein] + acyl carrier protein  (cytosol)

45. 3-oxoacyl-[acyl-carrier-protein] reductase (n-C16_1) (3OAR161), EC 1.1.1.100
   H+ + NADPH + 3-oxo-cis-palm-9-eoyl-[acyl-carrier protein] -> (R)-3-hydroxy-cis-palm-9-eoyl-[acyl-carrier protein] + NADP+  (cytosol)

46. 3-hydroxyacyl-[acyl-carrier-protein] dehydratase (n-C16_1) (3HAD161), EC 4.2.1.61
   (R)-3-hydroxy-cis-palm-9-eoyl-[acyl-carrier protein] -> H2O + trans-3-cis-9-palmitoleoyl-[acyl-carrier protein]  (cytosol)

47. enoyl-[acyl-carrier-protein] reductase (NADPH) (n-C16_1) (EAR161y), EC 1.3.1.10
   H+ + trans-3-cis-9-palmitoleoyl-[acyl-carrier protein] + NADPH -> NADP+ + cis-hexadec-9-enoyl-[acyl-carrier protein] (n-C16_1)  (cytosol)

48. 3-oxoacyl-[acyl-carrier-protein] synthase (n-C18_1) (3OAS181), EC 2.3.1.179
   H+ + Malonyl-[acyl-carrier protein] + cis-hexadec-9-enoyl-[acyl-carrier protein] (n-C16_1) -> CO2 + 3-oxo-cis-vacc-11-enoyl-[acyl-carrier protein] + acyl carrier protein  (cytosol)

49. 3-oxoacyl-[acyl-carrier-protein] reductase (n-C18_1) (3OAR181), EC 1.1.1.100
   H+ + NADPH + 3-oxo-cis-vacc-11-enoyl-[acyl-carrier protein] -> (R)-3-hydroxy-cis-vacc-11-enoyl-[acyl-carrier protein] + NADP+  (cytosol)

50. 3-hydroxyacyl-[acyl-carrier-protein] dehydratase (n-C18_1) (3HAD181), EC 4.2.1.61
   (R)-3-hydroxy-cis-vacc-11-enoyl-[acyl-carrier protein] -> H2O + trans-3-cis-11-vacceoyl-[acyl-carrier protein]  (cytosol)

51. enoyl-[acyl-carrier-protein] reductase (NADPH) (n-C18_1) (EAR181y), EC 1.3.1.10
   H+ + trans-3-cis-11-vacceoyl-[acyl-carrier protein] + NADPH -> NADP+ + cis-octadec-11-enoyl-[acyl-carrier protein] (n-C18_1)  (cytosol)

52. D-alanine-D-alanine ligase (reversible) (ALAALAr), EC 6.3.2.4
   ATP + 2 D-Alanine <-> ADP + H+ + Phosphate + D-Alanyl-D-alanine  (cytosol)

53. UDP-N-acetylmuramoyl-L-alanyl-D-glutamyl-meso-2,6-diaminopimeloyl-D-alanyl-D-alanine synthetase (UGMDDS), EC 6.3.2.10
   ATP + D-Alanyl-D-alanine + UDP-N-acetylmuramoyl-L-alanyl-D-gamma-glutamyl-meso-2,6-diaminopimelate -> ADP + H+ + Phosphate + UDP-N-acetylmuramoyl-L-alanyl-D-glutamyl-meso-2,6-diaminopimeloyl-D-alanyl-D-alanine  (cytosol)

54. phospho-N-acetylmuramoyl-pentapeptide-transferase (meso-2,6-diaminopimelate) (PAPPT3), EC 2.7.8.13
   Undecaprenyl phosphate + UDP-N-acetylmuramoyl-L-alanyl-D-glutamyl-meso-2,6-diaminopimeloyl-D-alanyl-D-alanine -> UMP + Undecaprenyl-diphospho-N-acetylmuramoyl-L-alanyl-D-glutamyl-meso-2,6-diaminopimeloyl-D-alanyl-D-alanine  (cytosol)

55. UDP-N-acetylglucosamine-N-acetylmuramyl-(pentapeptide)pyrophosphoryl-undecaprenol N-acetylglucosamine transferase (UAGPT3), EC 2.4.1.227
   Undecaprenyl-diphospho-N-acetylmuramoyl-L-alanyl-D-glutamyl-meso-2,6-diaminopimeloyl-D-alanyl-D-alanine + UDP-N-acetyl-D-glucosamine -> H+ + UDP + Undecaprenyl-diphospho-N-acetylmuramoyl-(N-acetylglucosamine)-L-ala-D-glu-meso-2,6-diaminopimeloyl-D-ala-D-ala  (cytosol)

56. mannose-1-phosphate guanylyltransferase(GDP) (MAN1PT2), EC 2.7.7.22
   H+ + GDP + D-Mannose 1-phosphate -> Phosphate + GDP-D-mannose  (cytosol)

57. GDP-D-mannose dehydratase (GMAND), EC 4.2.1.47
   GDP-D-mannose -> H2O + GDP-4-dehydro-6-deoxy-D-mannose  (cytosol)

58. undecaprenyl-diphosphatase (UDCPDP)
   H2O + Undecaprenyl diphosphate -> H+ + Phosphate + Undecaprenyl phosphate  (cytosol)

59. glucose-1-phosphate thymidylyltransferase (G1PTT), EC 2.7.7.24
   H+ + dTTP + D-Glucose 1-phosphate -> Diphosphate + dTDPglucose  (cytosol)

60. dTDPglucose 4,6-dehydratase (TDPGDH), EC 4.2.1.46
   dTDPglucose -> H2O + dTDP-4-dehydro-6-deoxy-D-glucose  (cytosol)

61. dTDP-4-dehydrorhamnose 3,5-epimerase (TDPDRE), EC 5.1.3.13
   dTDP-4-dehydro-6-deoxy-D-glucose -> dTDP-4-dehydro-6-deoxy-L-mannose  (cytosol)

62. dTDP-4-dehydrorhamnose reductase (TDPDRR), EC 1.1.1.133
   H+ + NADPH + dTDP-4-dehydro-6-deoxy-L-mannose -> NADP+ + dTDP-L-rhamnose  (cytosol)

63. myo-inositol 1-phosphatase (MI1PP), EC 3.1.3.25
   H2O + 1D-myo-Inositol 1-phosphate -> Phosphate + myo-Inositol  (cytosol)

64. glucosamine-1-phosphate N-acetyltransferase (G1PACT), EC 2.3.1.157, 2.3.1.4
   Acetyl-CoA + D-Glucosamine 1-phosphate -> H+ + CoA + N-Acetyl-D-glucosamine 1-phosphate  (cytosol)

65. UDP-N-acetylglucosamine diphosphorylase (UAGDP), EC 2.7.7.23
   H+ + UTP + N-Acetyl-D-glucosamine 1-phosphate -> Diphosphate + UDP-N-acetyl-D-glucosamine  (cytosol)

66. UDP-N-acetylglucosamine 1-carboxyvinyltransferase (UAGCVT), EC 2.5.1.7
   Phosphoenolpyruvate + UDP-N-acetyl-D-glucosamine -> Phosphate + UDP-N-acetyl-3-O-(1-carboxyvinyl)-D-glucosamine  (cytosol)

67. UDP-N-acetylenolpyruvoylglucosamine reductase (UAPGR), EC 1.3.1.98
   H+ + NADPH + UDP-N-acetyl-3-O-(1-carboxyvinyl)-D-glucosamine -> NADP+ + UDP-N-acetylmuramate  (cytosol)

68. UDP-N-acetylmuramoyl-L-alanine synthetase (UAMAS), EC 6.3.2.8
   ATP + L-Alanine + UDP-N-acetylmuramate -> ADP + H+ + Phosphate + UDP-N-acetylmuramoyl-L-alanine  (cytosol)

69. UDP-N-acetylmuramoyl-L-alanyl-D-glutamate synthetase (UAMAGS), EC 6.3.2.9
   ATP + D-Glutamate + UDP-N-acetylmuramoyl-L-alanine -> ADP + H+ + Phosphate + UDP-N-acetylmuramoyl-L-alanyl-D-glutamate  (cytosol)

70. UDP-N-acetylmuramoyl-L-alanyl-D-glutamyl-meso-2,6-diaminopimelate synthetase (UAAGDS), EC 6.3.2.13
   ATP + meso-2,6-Diaminoheptanedioate + UDP-N-acetylmuramoyl-L-alanyl-D-glutamate -> ADP + H+ + Phosphate + UDP-N-acetylmuramoyl-L-alanyl-D-gamma-glutamyl-meso-2,6-diaminopimelate  (cytosol)